Glycerophospholipid metabolism - Helicobacter pylori SouthAfrica7
KEGG pathway hes00564
Organism: Helicobacter pylori SouthAfrica7 (Prokaryotes > Bacteria > Campylobacterota > Helicobacter)
Genes are placed on KEGG's reference pathway by orthology. The organism may not use every step.
Class: Metabolism > Lipid metabolism

Phosphatidylethanolamine (PE) biosynthesis, PA => PS => PE (module M00093, complete in this genome)
Step 1: Phosphatidate => CDP-diacylglycerol. CTP + Phosphatidate <=> Diphosphate + CDP-diacylglycerol (R01799, EC 2.7.7.41). Catalysed by phosphatidate cytidylyltransferase: HPSA_01080.
Step 2: CDP-diacylglycerol => Phosphatidylserine. CDP-diacylglycerol + L-Serine <=> CMP + Phosphatidylserine (R01800, EC 2.7.8.8). Catalysed by CDP-diacylglycerol---serine O-phosphatidyltransferase: HPSA_01905.
Step 3: Phosphatidylserine => Phosphatidylethanolamine. Phosphatidylserine <=> Phosphatidylethanolamine + CO2 (R02055, EC 4.1.1.65). Catalysed by phosphatidylserine decarboxylase: HPSA_07770.

Further reactions
- 1,2-Diacyl-sn-glycerol => Phosphatidate. ATP + 1,2-Diacyl-sn-glycerol <=> ADP + Phosphatidate (R02240, EC 2.7.1.107). Catalysed by diacylglycerol kinase (ATP): HPSA_03320.
- Phosphatidylcholine => 1-Acyl-sn-glycero-3-phosphocholine. Phosphatidylcholine + H2O <=> 1-Acyl-sn-glycero-3-phosphocholine + Fatty acid (R01315, EC 3.1.1.4). Catalysed by phospholipase A1/A2: HPSA_02410.
- Phosphatidylcholine => 2-Acyl-sn-glycero-3-phosphocholine. Phosphatidylcholine + H2O <=> 2-Acyl-sn-glycero-3-phosphocholine + Fatty acid (R01316, EC 3.1.1.32). Catalysed by phospholipase A1/A2: HPSA_02410.
- sn-Glycerol 3-phosphate <=> Glycerone phosphate. sn-Glycerol 3-phosphate + NAD+ <=> Glycerone phosphate + NADH + H+ (R00842, EC 1.1.1.94). Catalysed by glycerol-3-phosphate dehydrogenase (NAD(P)+): gpsA (HPSA_04825).
- 1-Acyl-sn-glycerol 3-phosphate => Phosphatidate. Phosphatidate + CoA <=> 1-Acyl-sn-glycerol 3-phosphate + Acyl-CoA (R02241, EC 2.3.1.51). Catalysed by 1-acyl-sn-glycerol-3-phosphate acyltransferase: HPSA_07825.
- sn-Glycerol 3-phosphate <=> Glycerone phosphate. sn-Glycerol 3-phosphate + NADP+ <=> Glycerone phosphate + NADPH + H+ (R00844, EC 1.1.1.94). Catalysed by glycerol-3-phosphate dehydrogenase (NAD(P)+): gpsA.
- sn-Glycerol 3-phosphate => 1-Acyl-sn-glycerol 3-phosphate. Acyl phosphate + sn-Glycerol 3-phosphate <=> 1-Acyl-sn-glycerol 3-phosphate + Orthophosphate (R12241, EC 2.3.1.275). Catalysed by acyl phosphate:glycerol-3-phosphate acyltransferase: HPSA_07190.
- Phosphatidylserine => 2-Acyl-sn-glycero-3-phosphoserine. Phosphatidylserine + H2O <=> 2-Acyl-sn-glycero-3-phosphoserine + Fatty acid (R04034, EC 3.1.1.32). Catalysed by phospholipase A1/A2: HPSA_02410.
- Phosphatidylethanolamine => 1-Acyl-sn-glycero-3-phosphoethanolamine. Phosphatidylethanolamine + H2O <=> 1-Acyl-sn-glycero-3-phosphoethanolamine + Fatty acid (R02053, EC 3.1.1.4). Catalysed by phospholipase A1/A2: HPSA_02410.
- Phosphatidylethanolamine => 2-Acyl-sn-glycero-3-phosphoethanolamine. Phosphatidylethanolamine + H2O <=> 2-Acyl-sn-glycero-3-phosphoethanolamine + Fatty acid (R02054, EC 3.1.1.32). Catalysed by phospholipase A1/A2: HPSA_02410.
- CDP-diacylglycerol => Phosphatidate. CDP-diacylglycerol + H2O <=> CMP + Phosphatidate (R01797, EC 3.6.1.26). Catalysed by CDP-diacylglycerol pyrophosphatase: HPSA_04225.
- CDP-diacylglycerol => Phosphatidylglycerophosphate. CDP-diacylglycerol + sn-Glycerol 3-phosphate <=> CMP + Phosphatidylglycerophosphate (R01801, EC 2.7.8.5). Catalysed by CDP-diacylglycerol---glycerol-3-phosphate 3-phosphatidyltransferase: HPSA_02170.
- Phosphatidylglycerophosphate => Phosphatidylglycerol. Phosphatidylglycerophosphate + H2O <=> Phosphatidylglycerol + Orthophosphate (R02029, EC 3.1.3.27). Catalysed by phosphatidylglycerophosphatase A: HPSA_03525.

Modules complete in this genome
- Phosphatidylethanolamine (PE) biosynthesis, PA => PS => PE (M00093)
